Pathway: Exopolysaccharide biosynthesis - Amycolatopsis mediterranei RB
KEGG pathway amz00543
Organism: Amycolatopsis mediterranei RB (Prokaryotes > Bacteria > Actinomycetota > Amycolatopsis)
Projected from a reference pathway through KEGG orthologs, so not all of it need apply to this organism.
Class: Metabolism > Glycan biosynthesis and metabolism

Extracellular polysaccharides or exopolysaccharides (EPS) are diverse macromolecules synthesized by microorganisms and secreted into the surrounding environment. Major parts of biofilms for bacterial communities are formed by exopolysaccharides, such as colonic acid, alginate, Psl polysaccharide, poly-N-acetyl-glucosamine and vibrio polysaccharide. Other examples of EPSs include amylovoran and stewartan in plant-pathogenic bacteria, as well as industrially used xanthan.

## Genes
* rfe (B737_7666): undecaprenyl-phosphate alpha-N-acetylglucosaminyltransferase [K02851; EC 2.7.8.33, 2.7.8.35]
* B737_8556: alginate O-acetyltransferase [K19294]
